Path2Models BMID000000141702: Pentose phosphate pathway
Organism: Neisseria gonorrhoeae (strain ATCC 700825 / FA 1090)
20 reactions and 31 genes.
The model assigns no subsystems; reactions are grouped by the KEGG pathway of their KEGG reaction, so a group may be only a fragment of its pathway. Arrows are two-way because the pipeline did not curate directions.

- D-fructofuranose 1,6-bisphosphate(4-) ⇌ D-glyceraldehyde 3-phosphate + glycerone phosphate in the intracellular. D-fructose-1,6-bisphosphate D-glyceraldehyde-3-phosphate-lyase (glycerone-phosphate-forming) (EC 4.1.2.13), encoded by NGO0034 or MetaCyc_GI2G_31_MONOMER.
- pyruvate + D-glyceraldehyde 3-phosphate ⇌ 2-dehydro-3-deoxy-6-phosphonato-D-gluconate(3-) in the intracellular. 2-dehydro-3-deoxy-D-gluconate-6-phosphate D-glyceraldehyde-3-phosphate-lyase (EC 4.1.2.-, 4.1.2.14), encoded by NGO0713 or MetaCyc_GI2G_673_MONOMER.
- H2O + 2-dehydro-3-deoxy-6-phosphonato-D-gluconate(3-) ⇌ 6-phosphonatooxy-D-gluconate in the intracellular. 6-Phospho-D-gluconate hydro-lyase(2-dehydro-3-deoxy-6-phospho-D-gluconate-forming) (EC 4.2.1.12), encoded by NGO0714 or MetaCyc_GI2G_674_MONOMER.
- CO(2) + D-ribulose 5-phosphate(2-) + NADPH ⇌ 6-phosphonatooxy-D-gluconate + NADP(+) in the intracellular. 6-phospho-D-gluconate:NADP+ 2-oxidoreductase (decarboxylating) (EC 1.1.1.-, 1.1.1.44), encoded by NGO1914 or MetaCyc_GI2G_1816_MONOMER.
- H2O + 6-O-phosphono-D-glucono-1,5-lactone ⇌ H(+) + 6-phosphonatooxy-D-gluconate in the intracellular. 6-Phospho-D-glucono-1,5-lactone lactonohydrolase (EC 3.1.1.31), encoded by NGO0716 or MetaCyc_GI2G_676_MONOMER.
- H(+) + 6-phosphonatooxy-D-gluconate + ADP ⇌ ATP + D-gluconate in the intracellular. ATP:D-Gluconate 6-phosphotransferase (EC 2.7.1.12), encoded by NGO2076 or MetaCyc_GI2G_1971_MONOMER.
- H2O + D-glucono-1,5-lactone ⇌ H(+) + D-gluconate in the intracellular. D-Glucono-1,5-lactone lactonohydrolase (EC 3.1.1.17), no gene assigned.
- H(+) + 6-O-phosphono-D-glucono-1,5-lactone + NADPH ⇌ NADP(+) + beta-D-glucose 6-phosphate(2-) in the intracellular. D-glucose-6-phosphate:NADP+ 1-oxidoreductase (EC 1.1.1.49), encoded by NGO0715 or MetaCyc_GI2G_675_MONOMER.
- alpha-D-glucose 6-phosphate(2-) ⇌ beta-D-glucose 6-phosphate(2-) in the intracellular. alpha-D-Glucose 6-phosphate ketol-isomerase (EC 5.1.3.15, 5.3.1.9), encoded by NGO0719 or NGO1668.
- sedoheptulose 7-phosphate(2-) + D-glyceraldehyde 3-phosphate ⇌ D-xylulose 5-phosphate(2-) + D-ribose 5-phosphate in the intracellular. Sedoheptulose-7-phosphate:D-glyceraldehyde-3-phosphate glycolaldehyde transferase (EC 2.2.1.1), encoded by NGO1028 or MetaCyc_GI2G_949_MONOMER.
- H(+) + AMP + 5-phosphoribosyl diphosphate ⇌ ATP + D-ribose 5-phosphate in the intracellular. ATP:D-ribose-5-phosphate diphosphotransferase (EC 2.7.6.1), encoded by NGO0441 or MetaCyc_GI2G_420_MONOMER.
- D-ribulose 5-phosphate(2-) ⇌ D-ribose 5-phosphate in the intracellular. D-ribose-5-phosphate aldose-ketose-isomerase (EC 5.3.1.20, 5.3.1.6), encoded by NGO0970 or MetaCyc_GI2G_898_MONOMER.
- alpha-D-ribose 1-phosphate(2-) ⇌ D-ribose 5-phosphate in the intracellular. D-Ribose 1,5-phosphomutase (EC 5.4.2.2, 5.4.2.7), encoded by NGO0375.
- D-xylulose 5-phosphate(2-) ⇌ D-ribulose 5-phosphate(2-) in the intracellular. D-Ribulose-5-phosphate 3-epimerase (EC 5.1.3.1), encoded by NGO0758 or MetaCyc_GI2G_713_MONOMER.
- D-xylulose 5-phosphate(2-) + D-erythrose 4-phosphate(2-) ⇌ D-glyceraldehyde 3-phosphate + beta-D-fructofuranose 6-phosphate(2-) in the intracellular. D-Fructose 6-phosphate:D-glyceraldehyde-3-phosphate glycolaldehyde transferase (EC 2.2.1.1), encoded by NGO1028 or MetaCyc_GI2G_949_MONOMER.
- D-erythrose 4-phosphate(2-) + beta-D-fructofuranose 6-phosphate(2-) ⇌ sedoheptulose 7-phosphate(2-) + D-glyceraldehyde 3-phosphate in the intracellular. sedoheptulose-7-phosphate:D-glyceraldehyde-3-phosphate glyceronetransferase (EC 2.2.1.2), encoded by NGO1610 or MetaCyc_GI2G_1507_MONOMER.
- H2O + D-fructofuranose 1,6-bisphosphate(4-) ⇌ beta-D-fructofuranose 6-phosphate(2-) + phosphate in the intracellular. D-Fructose-1,6-bisphosphate 1-phosphohydrolase (EC 3.1.3.11), encoded by NGO0862 or MetaCyc_GI2G_806_MONOMER.
- beta-D-fructofuranose 6-phosphate(2-) ⇌ alpha-D-glucose 6-phosphate(2-) in the intracellular. alpha-D-Glucose 6-phosphate ketol-isomerase (EC 5.3.1.9), encoded by NGO0719 or NGO1668 or MetaCyc_GI2G_679_MONOMER or MetaCyc_GI2G_1562_MONOMER.
- H(+) + D-fructofuranose 1,6-bisphosphate(4-) + ADP ⇌ ATP + beta-D-fructofuranose 6-phosphate(2-) in the intracellular. ATP:D-fructose-6-phosphate 1-phosphotransferase (EC 2.7.1.11), encoded by NGO0862.
- H(+) + AMP + D-fructofuranose 1,6-bisphosphate(4-) ⇌ ADP + beta-D-fructofuranose 6-phosphate(2-) in the intracellular. ADP:D-fructose-6-phosphate 1-phosphotransferase (EC 2.7.1.146), encoded by NGO0862.